Primary bile acid biosynthesis in Novosphingobium aromaticivorans (strain DSM 12444)
Subsystem of Path2Models BMID000000140503, a genome-scale metabolic model of Novosphingobium aromaticivorans (strain DSM 12444). It holds 2 reactions and 2 genes.
The model assigns no subsystems; reactions are grouped by the KEGG pathway of their KEGG reaction, so a group may be only a fragment of its pathway. Arrows are two-way because the pipeline did not curate directions.

1. 3alpha,7alpha-dihydroxy-5beta-cholestanoyl-CoA 25-epimerase (MNXR18350_i), EC 5.1.99.4
   (25R)-3alpha,7alpha-dihydroxy-5beta-cholestan-26-oyl-CoA(4-) <-> (25S)-3α,7α-dihydroxy-5β-cholestanoyl-CoA  (intracellular)
   Genes: Saro_2045 or Saro_2456

2. 3alpha,7alpha,12alpha-trihydroxy-5beta-cholestan-26-oyl-CoA 25-epimerase (MNXR60899_i), EC 5.1.99.4
   (25R)-3alpha,7alpha,12alpha-trihydroxy-5beta-cholestan-26-oyl-CoA(4-) <-> (25S)-3α,7α,12α-trihydroxy-5β-cholestanoyl-CoA  (intracellular)
   Genes: Saro_2045 or Saro_2456